NT5025 (franciscozorrilla/melanie_screen_GEMs): Nucleotide Salvage Pathway
Organism: an organism or community that the file does not name
60 reactions and 25 genes.
The model file names no subsystems; reactions are grouped by the subsystem or pathway that their identifiers have in BiGG, VMH, KEGG or MetaCyc, so a group may be only a fragment of its pathway.

- AMP + ATP ⇌ 2 ADP in the cytosol. Adenylate kinase (EC 2.7.4.3), encoded by NZ_CP022122_1_761.
- AMP + GTP ⇌ ADP + GDP in the cytosol. Adentylate kinase (GTP) (EC 2.7.4.4), encoded by NZ_CP022122_1_761.
- AMP + ITP ⇌ ADP + IDP in the cytosol. Adentylate kinase (ITP), encoded by NZ_CP022122_1_761.
- Adenosine + ATP → ADP + AMP + H+ in the cytosol. Adenosine kinase (EC 2.7.1.74), encoded by NZ_CP022122_1_761.
- ATP + Cytidine → ADP + CMP + H+ in the cytosol. ATP:cytidine 5'-phosphotransferase (EC 2.7.1.48), no gene assigned.
- ATP + CMP ⇌ ADP + CDP in the cytosol. Cytidylate kinase (CMP) (EC 2.7.4.25), encoded by NZ_CP022122_1_42.
- ATP + CDP ⇌ ADP + CTP in the cytosol. Nucleoside-diphosphate kinase (ATP:CDP) (EC 2.7.4.6), encoded by NZ_CP022122_1_761.
- CTP + H2O → CDP + H+ + Phosphate in the cytosol. Nucleoside-triphosphatase (CTP) (EC 3.6.1.5), encoded by NZ_CP022122_1_1387.
- CDP + Reduced thioredoxin → DCDP + H2O + Oxidized thioredoxin in the cytosol. Ribonucleoside-diphosphate reductase (CDP) (EC 1.17.4.1), encoded by NZ_CP022122_1_255 or (NZ_CP022122_1_246 and NZ_CP022122_1_247).
- ATP + DCMP ⇌ ADP + DCDP in the cytosol. Cytidylate kinase (dCMP) (EC 2.7.4.25), encoded by NZ_CP022122_1_42.
- ATP + DCDP ⇌ ADP + DCTP in the cytosol. Nucleoside-diphosphate kinase (ATP:dCDP) (EC 2.7.4.6), encoded by NZ_CP022122_1_761.
- CTP + Reduced thioredoxin → DCTP + H2O + Oxidized thioredoxin in the cytosol. Ribonucleoside triphosphate reductase  CTP (EC 1.17.4.2), encoded by NZ_CP022122_1_1743.
- CTP + Flavodoxin (reduced) - obsolete → DCTP + H2O + Flavodoxin (oxidized) - obsolete in the cytosol. Ribonucleoside-triphosphate reductase (CTP) (flavodoxin), encoded by NZ_CP022122_1_1743 or (NZ_CP022122_1_1343 and NZ_CP022122_1_1743) or (NZ_CP022122_1_1586 and NZ_CP022122_1_1743) or (NZ_CP022122_1_1742 and NZ_CP022122_1_1743) or (NZ_CP022122_1_1343 and NZ_CP022122_1_1742 and NZ_CP022122_1_1743) or (NZ_CP022122_1_1586 and NZ_CP022122_1_1742 and NZ_CP022122_1_1743).
- CTP + 2 Flavodoxin reduced + 2 H+ → DCTP + 2 Flavodoxin semi oxidized + H2O in the cytosol. Ribonucleoside-triphosphate reductase (CTP) (flavodoxin), encoded by NZ_CP022122_1_1743 or (NZ_CP022122_1_1343 and NZ_CP022122_1_1743) or (NZ_CP022122_1_1742 and NZ_CP022122_1_1743) or (NZ_CP022122_1_1343 and NZ_CP022122_1_1742 and NZ_CP022122_1_1743).
- ATP + DAMP ⇌ ADP + DADP in the cytosol. Deoxyadenylate kinase (EC 2.7.4.3), encoded by NZ_CP022122_1_1811 or NZ_CP022122_1_761.
- ATP + DADP ⇌ ADP + DATP in the cytosol. Nucleoside-diphosphate kinase (ATP:dADP) (EC 2.7.4.6), encoded by NZ_CP022122_1_761.
- DATP + H+ + H2O → DITP + Ammonium in the cytosol. DATP amine hydrolysis (spontaneous), spontaneous (no gene).
- DITP + H2O → DIMP + H+ + Diphosphate in the cytosol. Nucleoside triphosphate pyrophosphorylase (ditp) (EC 3.6.1.66), encoded by NZ_CP022122_1_1940.
- DIMP + H2O → Deoxyinosine + Phosphate in the cytosol. 5'-nucleotidase (dIMP), no gene assigned.
- Deoxyinosine + Phosphate ⇌ 2-Deoxy-D-ribose 1-phosphate + Hypoxanthine in the cytosol. Purine-nucleoside phosphorylase (Deoxyinosine) (EC 2.4.2.4), encoded by NZ_CP022122_1_2103.
- Deoxyadenosine + Phosphate ⇌ 2-Deoxy-D-ribose 1-phosphate + Adenine in the cytosol. Purine-nucleoside phosphorylase (Deoxyadenosine) (EC 2.4.2.1), encoded by NZ_CP022122_1_2103.
- Deoxyguanosine + Phosphate ⇌ 2-Deoxy-D-ribose 1-phosphate + Guanine in the cytosol. Purine-nucleoside phosphorylase (Deoxyguanosine) (EC 2.4.2.4), encoded by NZ_CP022122_1_2103.
- Guanine + 5-Phospho-alpha-D-ribose 1-diphosphate → GMP + Diphosphate in the cytosol. Guanine phosphoribosyltransferase (EC 2.4.2.8), encoded by NZ_CP022122_1_1764 or NZ_CP022122_1_401 or NZ_CP022122_1_498.
- ATP + GMP ⇌ ADP + GDP in the cytosol. Guanylate kinase (GMP:ATP) (EC 2.7.4.8), encoded by NZ_CP022122_1_2112.
- Guanosine + Phosphate ⇌ Guanine + Alpha-D-Ribose 1-phosphate in the cytosol. Purine-nucleoside phosphorylase (Guanosine) (EC 2.4.2.15), encoded by NZ_CP022122_1_2103.
- Adenosine + Phosphate ⇌ Adenine + Alpha-D-Ribose 1-phosphate in the cytosol. Purine-nucleoside phosphorylase (Adenosine) (EC 2.4.2.1), encoded by NZ_CP022122_1_2103.
- Adenine + H+ + H2O → Hypoxanthine + Ammonium in the cytosol. Adenine deaminase (EC 3.5.4.2), encoded by NZ_CP022122_1_1420.
- Hypoxanthine + 5-Phospho-alpha-D-ribose 1-diphosphate → IMP + Diphosphate in the cytosol. Hypoxanthine phosphoribosyltransferase (Hypoxanthine) (EC 2.4.2.8), encoded by NZ_CP022122_1_1764.
- Inosine + Phosphate ⇌ Hypoxanthine + Alpha-D-Ribose 1-phosphate in the cytosol. Purine-nucleoside phosphorylase (Inosine) (EC 2.4.2.15), encoded by NZ_CP022122_1_2103.
- Phosphate + Xanthosine ⇌ Alpha-D-Ribose 1-phosphate + Xanthine in the cytosol. Purine-nucleoside phosphorylase (Xanthosine) (EC 2.4.2.1), encoded by NZ_CP022122_1_2103.
- Adenine + 5-Phospho-alpha-D-ribose 1-diphosphate → AMP + Diphosphate in the cytosol. Adenine phosphoribosyltransferase (EC 2.4.2.8), encoded by NZ_CP022122_1_401 or NZ_CP022122_1_498.
- ATP + DGMP ⇌ ADP + DGDP in the cytosol. Deoxyguanylate kinase (dGMP:ATP) (EC 2.7.4.8), encoded by NZ_CP022122_1_2112.
- ATP + DGDP ⇌ ADP + DGTP in the cytosol. Nucleoside-diphosphate kinase (ATP:dGDP) (EC 2.7.4.6), encoded by NZ_CP022122_1_761.
- GTP + H+ + H2O → Ammonium + XTP in the cytosol. GTP amine hydrolysis (spontaneous), spontaneous (no gene).
- H2O + XTP → H+ + Diphosphate + Xanthosine 5'-phosphate in the cytosol. Nucleoside triphosphate pyrophosphorylase (xtp) (EC 3.6.1.66), encoded by NZ_CP022122_1_1940.
- ATP + GDP ⇌ ADP + GTP in the cytosol. Nucleoside-diphosphate kinase (ATP:GDP) (EC 2.7.4.6), encoded by NZ_CP022122_1_761.
- ATP + UDP ⇌ ADP + UTP in the cytosol. Nucleoside-diphosphate kinase (ATP:UDP) (EC 2.7.4.6), encoded by NZ_CP022122_1_761.
- Reduced thioredoxin + UTP → DUTP + H2O + Oxidized thioredoxin in the cytosol. Ribonucleoside triphosphate reductase  UTP (EC 1.17.4.2), encoded by NZ_CP022122_1_1743.
- DUTP + H2O → DUMP + H+ + Diphosphate in the cytosol. DUTP diphosphatase (EC 3.6.1.23), encoded by NZ_CP022122_1_1033.
- DUMP + 5,10-Methylenetetrahydrofolate → 7,8-Dihydrofolate + DTMP in the cytosol. Thymidylate synthase (EC 2.1.1.45), encoded by NZ_CP022122_1_1814.
- ATP + DTMP ⇌ ADP + DTDP in the cytosol. DTMP kinase (EC 2.7.4.9), encoded by NZ_CP022122_1_738.
- ATP + DTDP ⇌ ADP + DTTP in the cytosol. Nucleoside-diphosphate kinase (ATP:dTDP) (EC 2.7.4.6), encoded by NZ_CP022122_1_761.
- ATP + DUMP ⇌ ADP + DUDP in the cytosol. Uridylate kinase (dUMP) (EC 2.7.4.9), encoded by NZ_CP022122_1_42 or NZ_CP022122_1_57.
- ATP + DUDP ⇌ ADP + DUTP in the cytosol. Nucleoside-diphosphate kinase (ATP:dUDP) (EC 2.7.4.6), encoded by NZ_CP022122_1_761.
- UTP + Flavodoxin (reduced) - obsolete → DUTP + H2O + Flavodoxin (oxidized) - obsolete in the cytosol. Ribonucleoside-triphosphate reductase (UTP) (flavodoxin), encoded by NZ_CP022122_1_1743 or (NZ_CP022122_1_1343 and NZ_CP022122_1_1743) or (NZ_CP022122_1_1586 and NZ_CP022122_1_1743) or (NZ_CP022122_1_1742 and NZ_CP022122_1_1743) or (NZ_CP022122_1_1343 and NZ_CP022122_1_1742 and NZ_CP022122_1_1743) or (NZ_CP022122_1_1586 and NZ_CP022122_1_1742 and NZ_CP022122_1_1743).
- 2 Flavodoxin reduced + 2 H+ + UTP → DUTP + 2 Flavodoxin semi oxidized + H2O in the cytosol. Ribonucleoside-triphosphate reductase (UTP) (flavodoxin), encoded by NZ_CP022122_1_1743 or (NZ_CP022122_1_1343 and NZ_CP022122_1_1743) or (NZ_CP022122_1_1742 and NZ_CP022122_1_1743) or (NZ_CP022122_1_1343 and NZ_CP022122_1_1742 and NZ_CP022122_1_1743).
- ATP + H+ + Nicotinate D-ribonucleotide ⇌ Deamino-NAD+ + Diphosphate in the cytosol. Nicotinate-nucleotide adenylyltransferase (EC 2.7.7.18), encoded by NZ_CP022122_1_925.
- H2O + ITP → H+ + IDP + Phosphate in the cytosol. Nucleoside-triphosphatase (ITP) (EC 3.6.1.5), encoded by NZ_CP022122_1_1387.
- GTP + H2O → GDP + H+ + Phosphate in the cytosol. Nucleoside-triphosphatase (GTP) (EC 3.6.5.6), encoded by NZ_CP022122_1_1387.
- ADP + Reduced thioredoxin → DADP + H2O + Oxidized thioredoxin in the cytosol. Ribonucleoside-diphosphate reductase (ADP) (EC 1.17.4.1), encoded by NZ_CP022122_1_255 or (NZ_CP022122_1_246 and NZ_CP022122_1_247).
- GDP + Reduced thioredoxin → DGDP + H2O + Oxidized thioredoxin in the cytosol. Ribonucleoside-diphosphate reductase (GDP) (EC 1.17.4.1), encoded by NZ_CP022122_1_255 or (NZ_CP022122_1_246 and NZ_CP022122_1_247).
- Reduced thioredoxin + UDP → DUDP + H2O + Oxidized thioredoxin in the cytosol. Ribonucleoside-diphosphate reductase (UDP) (EC 1.17.4.1), encoded by NZ_CP022122_1_255 or (NZ_CP022122_1_246 and NZ_CP022122_1_247).
- ATP + Reduced thioredoxin → DATP + H2O + Oxidized thioredoxin in the cytosol. Ribonucleoside triphosphate reductase  ATP (EC 1.17.4.2), encoded by NZ_CP022122_1_1743.
- ATP + Flavodoxin (reduced) - obsolete → DATP + H2O + Flavodoxin (oxidized) - obsolete in the cytosol. Ribonucleoside-triphosphate reductase (ATP) (flavodoxin), encoded by NZ_CP022122_1_1743 or (NZ_CP022122_1_1343 and NZ_CP022122_1_1743) or (NZ_CP022122_1_1586 and NZ_CP022122_1_1743) or (NZ_CP022122_1_1742 and NZ_CP022122_1_1743) or (NZ_CP022122_1_1343 and NZ_CP022122_1_1742 and NZ_CP022122_1_1743) or (NZ_CP022122_1_1586 and NZ_CP022122_1_1742 and NZ_CP022122_1_1743).
- ATP + 2 Flavodoxin reduced + 2 H+ → DATP + 2 Flavodoxin semi oxidized + H2O in the cytosol. Ribonucleoside-triphosphate reductase (ATP) (flavodoxin), encoded by NZ_CP022122_1_1743 or (NZ_CP022122_1_1343 and NZ_CP022122_1_1743) or (NZ_CP022122_1_1742 and NZ_CP022122_1_1743) or (NZ_CP022122_1_1343 and NZ_CP022122_1_1742 and NZ_CP022122_1_1743).
- GTP + Reduced thioredoxin → DGTP + H2O + Oxidized thioredoxin in the cytosol. Ribonucleoside triphosphate reductase  GTP (EC 1.17.4.2), encoded by NZ_CP022122_1_1743.
- GTP + Flavodoxin (reduced) - obsolete → DGTP + H2O + Flavodoxin (oxidized) - obsolete in the cytosol. Ribonucleoside-triphosphate reductase (GTP) (flavodoxin), encoded by NZ_CP022122_1_1743 or (NZ_CP022122_1_1343 and NZ_CP022122_1_1743) or (NZ_CP022122_1_1586 and NZ_CP022122_1_1743) or (NZ_CP022122_1_1742 and NZ_CP022122_1_1743) or (NZ_CP022122_1_1343 and NZ_CP022122_1_1742 and NZ_CP022122_1_1743) or (NZ_CP022122_1_1586 and NZ_CP022122_1_1742 and NZ_CP022122_1_1743).
- 2 Flavodoxin reduced + GTP + 2 H+ → DGTP + 2 Flavodoxin semi oxidized + H2O in the cytosol. Ribonucleoside-triphosphate reductase (GTP) (flavodoxin), encoded by NZ_CP022122_1_1743 or (NZ_CP022122_1_1343 and NZ_CP022122_1_1743) or (NZ_CP022122_1_1742 and NZ_CP022122_1_1743) or (NZ_CP022122_1_1343 and NZ_CP022122_1_1742 and NZ_CP022122_1_1743).
- 5-Phospho-alpha-D-ribose 1-diphosphate + Uracil → Diphosphate + UMP in the cytosol. Uracil phosphoribosyltransferase (EC 2.4.2.9), encoded by NZ_CP022122_1_1575 or NZ_CP022122_1_1629.
- ATP + UMP ⇌ ADP + UDP in the cytosol. UMP kinase (EC 2.7.4.4), encoded by NZ_CP022122_1_42 or NZ_CP022122_1_57.

Genes: NZ_CP022122_1_1420, NZ_CP022122_1_761, NZ_CP022122_1_401, NZ_CP022122_1_498, NZ_CP022122_1_42, NZ_CP022122_1_1811, NZ_CP022122_1_2112, NZ_CP022122_1_738, NZ_CP022122_1_1033, NZ_CP022122_1_1764, NZ_CP022122_1_925, NZ_CP022122_1_1387, NZ_CP022122_1_1940, NZ_CP022122_1_2103, NZ_CP022122_1_255, NZ_CP022122_1_246, NZ_CP022122_1_247, NZ_CP022122_1_1743, NZ_CP022122_1_1343, NZ_CP022122_1_1586, NZ_CP022122_1_1742, NZ_CP022122_1_1814, NZ_CP022122_1_57, NZ_CP022122_1_1575, NZ_CP022122_1_1629